Biosynthesis of nucleotide sugars - Monoraphidium neglectum
KEGG pathway mng01250
Organism: Monoraphidium neglectum (Eukaryotes > Plants > Green algae > Chlorophyceae)
Projected from a reference pathway through KEGG orthologs, so not all of it need apply to this organism.
Class: Pathway map

UDP-L-Rha biosynthesis, UDP-Glc => UDP-L-Rha (module M01021, complete in this genome)
1) UDP-glucose => UDP-4-dehydro-6-deoxy-D-glucose. UDP-glucose <=> UDP-4-dehydro-6-deoxy-D-glucose + H2O (R00293, EC 4.2.1.76). Catalysed by UDP-glucose 4,6-dehydratase: MNEG_0373.
2) UDP-4-dehydro-6-deoxy-D-glucose <=> UDP-4-keto-rhamnose (R08704, EC 1.1.1.-, 5.1.3.-). Catalysed by 3,5-epimerase/4-reductase: MNEG_5872.
3) UDP-4-keto-rhamnose => UDP-L-rhamnose. UDP-4-keto-rhamnose + NADPH + H+ <=> UDP-L-rhamnose + NADP+ (R08705, EC 1.1.1.-). Catalysed by 3,5-epimerase/4-reductase: MNEG_5872.

GDP-L-Fuc biosynthesis, GDP-Man => GDP-L-Fuc (module M01016, complete in this genome)
1) GDP-mannose => GDP-4-dehydro-6-deoxy-D-mannose. GDP-mannose <=> GDP-4-dehydro-6-deoxy-D-mannose + H2O (R00888, EC 4.2.1.47). Catalysed by GDPmannose 4,6-dehydratase: MNEG_9363.
2) GDP-4-dehydro-6-deoxy-D-mannose => GDP-L-fucose. GDP-L-fucose + NADP+ <=> GDP-4-dehydro-6-deoxy-D-mannose + NADPH + H+ (R05692, EC 1.1.1.271). Catalysed by GDP-L-fucose synthase: MNEG_1834.

UDP-Galf biosynthesis, UDP-Glc => UDP-Galf (module M01004, complete in this genome)
1) UDP-glucose <=> UDP-alpha-D-galactose (R00291, EC 5.1.3.2). Catalysed by UDP-glucose 4-epimerase: MNEG_1903, MNEG_8638.
2) UDP-alpha-D-galactose <=> UDP-alpha-D-galactofuranose (R00505, EC 5.4.99.9). Catalysed by UDP-galactopyranose mutase: MNEG_12291.

UDP-GlcNAc biosynthesis, eukaryotes, Fru-6P => UDP-GlcNAc (module M00892, partly present)
1) D-Fructose 6-phosphate => D-Glucosamine 6-phosphate. L-Glutamine + D-Fructose 6-phosphate <=> L-Glutamate + D-Glucosamine 6-phosphate (R00768, EC 2.6.1.16). Catalysed by glutamine---fructose-6-phosphate transaminase (isomerizing): MNEG_13521, MNEG_1635.
2) D-Glucosamine 6-phosphate => N-Acetyl-D-glucosamine 6-phosphate. Acetyl-CoA + D-Glucosamine 6-phosphate <=> CoA + N-Acetyl-D-glucosamine 6-phosphate (R02058, EC 2.3.1.4). Catalysed by glucosamine-phosphate N-acetyltransferase: MNEG_3831.
3) N-Acetyl-D-glucosamine 6-phosphate => N-Acetyl-alpha-D-glucosamine 1-phosphate. Reaction R08193. No gene is listed for this step.
4) N-Acetyl-alpha-D-glucosamine 1-phosphate => UDP-N-acetyl-alpha-D-glucosamine. UTP + N-Acetyl-alpha-D-glucosamine 1-phosphate <=> Diphosphate + UDP-N-acetyl-alpha-D-glucosamine (R00416, EC 2.7.7.23). Catalysed by UDP-N-acetylglucosamine/UDP-N-acetylgalactosamine diphosphorylase: MNEG_5843, MNEG_6023.

UDP-Glc biosynthesis, Glc => UDP-Glc (module M00549, partly present)
1) alpha-D-Glucose => alpha-D-Glucose 6-phosphate. Reaction R01786 or R02189. No gene is listed for this step.
2) alpha-D-Glucose 6-phosphate => D-Glucose 1-phosphate. D-Glucose 1-phosphate <=> alpha-D-Glucose 6-phosphate (R00959, EC 5.4.2.2). Catalysed by phosphoglucomutase: MNEG_3276; phosphoglucomutase / phosphopentomutase: MNEG_2259.
3) D-Glucose 1-phosphate => UDP-glucose. UTP + D-Glucose 1-phosphate <=> Diphosphate + UDP-glucose (R00289, EC 2.7.7.9). Catalysed by UTP--glucose-1-phosphate uridylyltransferase: MNEG_0127.

UDP-Xyl/L-Ara biosynthesis, UDP-Glc => UDP-Xyl => UDP-L-Ala (module M00997, partly present)
1) UDP-glucose => UDP-glucuronate. UDP-glucose + H2O + 2 NAD+ <=> UDP-glucuronate + 2 NADH + 2 H+ (R00286, EC 1.1.1.22). Catalysed by UDPglucose 6-dehydrogenase: MNEG_6472.
2) UDP-glucuronate => UDP-D-xylose. UDP-glucuronate <=> UDP-D-xylose + CO2 (R01384, EC 4.1.1.35). Catalysed by UDP-glucuronate decarboxylase: MNEG_5949.
3) UDP-D-xylose <=> UDP-L-arabinose. Reaction R01473. No gene is listed for this step.

Further reactions
D-Mannose 1-phosphate => GDP-mannose. GTP + D-Mannose 1-phosphate <=> Diphosphate + GDP-mannose (R00885, EC 2.7.7.13). Catalysed by mannose-1-phosphate guanylyltransferase: MNEG_12160.
N-Acetyl-alpha-D-galactosamine 1-phosphate => UDP-N-acetyl-D-galactosamine. UTP + N-Acetyl-alpha-D-galactosamine 1-phosphate <=> Diphosphate + UDP-N-acetyl-D-galactosamine (R10183, EC 2.7.7.83). Catalysed by UDP-N-acetylglucosamine/UDP-N-acetylgalactosamine diphosphorylase: MNEG_5843, MNEG_6023.
myo-Inositol => D-Glucuronate. myo-Inositol + Oxygen <=> D-Glucuronate + H2O (R01184, EC 1.13.99.1). Catalysed by inositol oxygenase: MNEG_6506.
N-Acetyl-D-glucosamine => N-Acetyl-D-glucosamine 6-phosphate. ATP + N-Acetyl-D-glucosamine <=> ADP + N-Acetyl-D-glucosamine 6-phosphate (R01201, EC 2.7.1.59). Catalysed by N-acetylglucosamine kinase: MNEG_4131.
D-Glucose 1-phosphate => ADP-glucose. ATP + D-Glucose 1-phosphate <=> Diphosphate + ADP-glucose (R00948, EC 2.7.7.27). Catalysed by glucose-1-phosphate adenylyltransferase: MNEG_13438, MNEG_4967.
GDP-mannose <=> GDP-L-galactose (R00889, EC 5.1.3.18). Catalysed by GDP-D-mannose 3', 5'-epimerase: MNEG_2814, MNEG_5494.
GDP-mannose <=> GDP-L-gulose (R07672, EC 5.1.3.18). Catalysed by GDP-D-mannose 3', 5'-epimerase: MNEG_2814, MNEG_5494.
alpha-D-Glucose 6-phosphate <=> D-Fructose 6-phosphate (R13199, EC 5.3.1.9). Catalysed by glucose-6-phosphate isomerase: MNEG_1017, MNEG_2362.
UDP-glucose => UDP-6-sulfoquinovose. UDP-glucose + Sulfite <=> UDP-6-sulfoquinovose + H2O (R05775, EC 3.13.1.1). Catalysed by UDP-sulfoquinovose synthase: MNEG_13380.
UDP-L-arabinose <=> UDP-L-arabinofuranose (R09009, EC 5.4.99.30). Catalysed by reversibly glycosylated polypeptide / UDP-arabinopyranose mutase: MNEG_5067.
D-Fructose => D-Fructose 6-phosphate. ATP + D-Fructose <=> ADP + D-Fructose 6-phosphate (R00760, EC 2.7.1.4). Catalysed by fructokinase: MNEG_9522.
N-Acetyl-D-galactosamine => N-Acetyl-alpha-D-galactosamine 1-phosphate. N-Acetyl-D-galactosamine + ATP <=> N-Acetyl-alpha-D-galactosamine 1-phosphate + ADP (R08967, EC 2.7.1.157). Catalysed by N-acetylgalactosamine kinase: MNEG_10228.

Modules complete in this genome
GDP-L-Fuc biosynthesis, GDP-Man => GDP-L-Fuc (M01016)
UDP-L-Rha biosynthesis, UDP-Glc => UDP-L-Rha (M01021)
UDP-Galf biosynthesis, UDP-Glc => UDP-Galf (M01004)
